KBase model GCF_000007085.1: Porphyrin and chlorophyll metabolism
Organism: Caldanaerobacter subterraneus subsp. tengcongensis MB4
24 reactions and 11 genes.
The model file names no subsystems; reactions are grouped by the subsystem or pathway that their identifiers have in BiGG, VMH, KEGG or MetaCyc, so a group may be only a fragment of its pathway.

reaction | equation | compartment | EC | gene rule | PMID
ATP:cob(I)yrinic acid-a,c-diamide Cobeta-adenosyltransferase | ATP + H+ + Cob(I)yrinate diamide <=> Triphosphate + Adenosyl cobyrinate diamide | cytosol | 2.5.1.17 | TTE_RS01780 and TTE_RS02505 | -
ATP:cobinamide Cobeta-adenosyltransferase | ATP + H+ + Cobinamide <=> Triphosphate + Adenosyl cobinamide | cytosol | 2.5.1.17 | TTE_RS01780 and TTE_RS02505 | -
Adenosyl cobinamide kinase | ATP + Adenosyl cobinamide <=> ADP + H+ + Adenosyl cobinamide phosphate | cytosol | 2.7.1.156 | TTE_RS01830 | -
adenosylcobyric acid:(R)-1-aminopropan-2-yl phosphate ligase | ATP + (R)-1-Aminopropan-2-yl phosphate + Adenosylcobyric acid <=> ADP + Phosphate + H+ + Adenosyl cobinamide phosphate | cytosol | 6.3.1.10 | TTE_RS01810 | -
Adenosyl cobinamide phosphate guanyltransferase | GTP + Adenosyl cobinamide phosphate <=> PPi + H+ + Adenosylcobinamide-GDP | cytosol | 2.7.7.62 | TTE_RS01830 | -
Adenosylcobalamin 5'-phosphate synthase | alpha-Ribazole + Adenosylcobinamide-GDP <=> H+ + GMP + Calomide | cytosol | 2.7.8.26 | TTE_RS01835 | -
rxn04413 | GTP + Adenosyl cobinamide <=> GDP + H+ + Adenosyl cobinamide phosphate | cytosol | 2.7.1.156 | TTE_RS01830 | -
adenosylcobinamide amidohydrolase | 1-Aminopropan-2-ol + Adenosylcobyric acid <=> H2O + Adenosyl cobinamide | cytosol | 3.5.1.90 | TTE_RS11605 | -
adenosylcobyric acid:(R)-1-aminopropan-2-ol ligase (ADP-forming) | ATP + 1-Aminopropan-2-ol + Adenosylcobyric acid <=> ADP + Phosphate + H+ + Adenosyl cobinamide | cytosol | 6.3.1.10 | TTE_RS01810 | -
adenosylcobyric acid synthase (glutamine-hydrolysing) | 4 H2O + 4 ATP + 4 L-Glutamine + Adenosyl cobyrinate diamide <=> 4 ADP + 4 Phosphate + 4 L-Glutamate + 4 H+ + Adenosylcobyric acid | cytosol | 6.3.5.10 | TTE_RS01805 | -
L-Glutamate:tRNA(Glu) ligase (AMP-forming) | ATP + L-Glutamate + tRNA-Glu => PPi + AMP + H+ + L-Glutamyl-tRNA-Glu | cytosol | 6.1.1.17, 6.1.1.24 | TTE_RS04465 and TTE_RS11065 | -
L-threonine-O-3-phosphate carboxy-lyase | H+ + L-Threonine phosphate => CO2 + (R)-1-Aminopropan-2-yl phosphate | cytosol | 4.1.1.81 | TTE_RS01825 | -
Nicotinate-nucleotide:dimethylbenzimidazole phospho-D-ribosyltransferase | Nicotinate ribonucleotide + Dimethylbenzimidazole => H+ + Niacin + alpha-Ribazole 5'-phosphate | cytosol | 2.4.2.21 | - | -
alpha-ribazole 5-phosphate phosphatase | H2O + alpha-Ribazole 5'-phosphate => Phosphate + alpha-Ribazole | cytosol | 3.1.3.73 | - | -
5-aminolevulinate hydro-lyase (adding 5-aminolevulinate and cyclizing; porphobilinogen-forming) | 2 5-Aminolevulinate => 2 H2O + H+ + Porphobilinogen | cytosol | 4.2.1.24 | - | -
porphobilinogen:(4-[2-carboxyethyl]-3-[carboxymethyl]pyrrol-2-yl)methyltransferase (hydrolysing) | H2O + 4 Porphobilinogen => 4 NH3 + Hydroxymethylbilane | cytosol | 2.5.1.61, 4.3.1.8 | - | -
Hydroxymethylbilane hydro-lyase(cyclizing) | Hydroxymethylbilane => H2O + UroporphyrinogenIII | cytosol | 4.2.1.75 | - | -
S-Adenosyl-L-methionine:uroporphyrin-III C-methyltransferase | 2 S-Adenosyl-L-methionine + UroporphyrinogenIII => 2 S-Adenosyl-homocysteine + H+ + Precorrin 2 | cytosol | 2.1.1.107 | - | -
S-Adenosyl-L-methionine:uroporphyrin-III C-methyltransferase | NAD + Precorrin 2 => NADH + 2 H+ + Sirohydrochlorin | cytosol | 1.3.1.76 | - | -
S-Adenosyl-L-methionine:uroporphyrin-III C-methyltransferase | Sirohydrochlorin + Fe2+ => 2 H+ + Siroheme | cytosol | 4.99.1.4 | - | -
Uroporphyrinogen-III carboxy-lyase | 4 H+ + UroporphyrinogenIII => 4 CO2 + CoproporphyrinogenIII | cytosol | 4.1.1.37 | - | -
Coproporphyrinogen:oxygen oxidoreductase(decarboxylating) | O2 + 2 H+ + CoproporphyrinogenIII <=> 2 H2O + 2 CO2 + ProtoporphyrinogenIX | cytosol | 1.3.3.3 | TTE_RS04585 | -
Protoporphyrinogen-IX:oxygen oxidoreductase | 3 O2 + 2 ProtoporphyrinogenIX => 6 H2O + 2 Protoporphyrin | cytosol | 1.3.3.4 | - | -
protoheme ferro-lyase (protoporphyrin-forming) | Protoporphyrin + Fe2+ => Heme + 2 H+ | cytosol | 4.99.1.1 | - | -

Genes: TTE_RS01810, TTE_RS01780, TTE_RS02505, TTE_RS04465, TTE_RS11065, TTE_RS01825, TTE_RS01830, TTE_RS01805, TTE_RS04585, TTE_RS01835, TTE_RS11605